Glycosphingolipid biosynthesis-ganglio series in Homo sapiens
Subsystem of Generic genome-scale metabolic model of Homo sapiens (QuantitativeBiology/ai-hackathon-humangem), a genome-scale metabolic model of Homo sapiens. It holds 37 reactions and 25 genes.

1. beta-1,4-N-acetyl-galactosaminyltransferase (LacCer pool), EC 2.4.1.92
   LacCer pool + UDP-N-acetyl-D-galactosamine => GA2 + H+ + UDP  (cytosol)
   Genes: B4GALNT1

2. beta-1,3-galactosyltransferase (GA2), EC 2.4.1.62
   GA2 + UDP-galactose => GA1 + H+ + UDP  (cytosol)
   Genes: B3GALT4

3. beta-galactoside alpha-2,3-sialyltransferase (CMP-N-acetylneuraminate), EC 2.4.3.4
   CMP-N-acetylneuraminate + GA1 => CMP + GM1b + H+  (cytosol)
   Genes: ST3GAL1 or ST3GAL4 or ST3GAL2

4. ST8 alpha-N-acetyl-neuraminide alpha-2,8-sialyltransferase (CMP-N-acetylneuraminate), EC 2.4.99.-
   CMP-N-acetylneuraminate + GM1b => CMP + GD1c + H+  (cytosol)
   Genes: ST8SIA5

5. ST6 N-acetylgalactosaminide alpha-2,6-sialyltransferase (CMP-N-acetylneuraminate), EC 2.4.99.-, 2.4.3.7
   CMP-N-acetylneuraminate + GM1b => CMP + GD1a + H+  (cytosol)
   Genes: ST6GALNAC5 or ST6GALNAC4 or ST6GALNAC6 or ST6GALNAC3

6. exo-alpha-sialidase (GD1a), EC 3.2.1.18
   GD1a + H2O => GM1 + N-acetylneuraminate  (cytosol)
   Genes: NEU2 or NEU3 or NEU4 or NEU1

7. beta-galactosidase (GM1), EC 3.2.1.23
   GM1 + H2O => galactose + GM2  (cytosol)
   Genes: LCT and GLB1L and GLB1 and TMPPE

8. beta-N-acetylhexosaminidase (GM2), EC 3.2.1.52
   GM2 + H2O => GM3 + N-acetylgalactosamine  (cytosol)
   Genes: HEXB or HEXD or HEXA

9. exo-alpha-sialidase (GM3), EC 3.2.1.18
   GM3 + H2O => LacCer pool + N-acetylneuraminate  (cytosol)
   Genes: NEU2 or NEU3 or NEU4 or NEU1

10. ST3 beta-galactoside alpha-2,3-sialyltransferase (CMP-N-acetylneuraminate), EC 2.4.3.9
   CMP-N-acetylneuraminate + LacCer pool => CMP + GM3 + H+  (cytosol)
   Genes: ST3GAL5

11. beta-1,4-N-acetyl-galactosaminyltransferase (GM3), EC 2.4.1.92
   GM3 + UDP-N-acetyl-D-galactosamine => GM2 + H+ + UDP  (cytosol)
   Genes: B4GALNT1

12. beta-1,3-galactosyltransferase (GM2), EC 2.4.1.62
   GM2 + UDP-galactose => GM1 + H+ + UDP  (cytosol)
   Genes: B3GALT4

13. beta-galactoside alpha-2,3-sialyltransferase (CMP-N-acetylneuraminate), EC 2.4.3.4
   CMP-N-acetylneuraminate + GM1 => CMP + GD1a + H+  (cytosol)
   Genes: ST3GAL1 or ST3GAL4 or ST3GAL2

14. ST8 alpha-N-acetyl-neuraminide alpha-2,8-sialyltransferase (CMP-N-acetylneuraminate), EC 2.4.99.-
   CMP-N-acetylneuraminate + GD1a => CMP + GT1a + H+  (cytosol)
   Genes: ST8SIA5

15. ST8 alpha-N-acetyl-neuraminide alpha-2,8-sialyltransferase (CMP-N-acetylneuraminate), EC 2.4.3.8
   CMP-N-acetylneuraminate + GT1a => CMP + GQ1b + H+  (cytosol)
   Genes: ST8SIA1

16. exo-alpha-sialidase (GQ1b), EC 3.2.1.18
   GQ1b + H2O => GT1b + N-acetylneuraminate  (cytosol)
   Genes: NEU2 or NEU3 or NEU4 or NEU1

17. exo-alpha-sialidase (GT1b), EC 3.2.1.18
   GT1b + H2O => GD1b + N-acetylneuraminate  (cytosol)
   Genes: NEU2 or NEU3 or NEU4 or NEU1

18. beta-galactoside alpha-2,3-sialyltransferase (CMP-N-acetylneuraminate), EC 2.4.3.4
   CMP-N-acetylneuraminate + GD1b => CMP + GT1b + H+  (cytosol)
   Genes: ST3GAL1 or ST3GAL4 or ST3GAL2

19. ST8 alpha-N-acetyl-neuraminide alpha-2,8-sialyltransferase (CMP-N-acetylneuraminate), EC 2.4.99.-
   CMP-N-acetylneuraminate + GT1b => CMP + GQ1b + H+  (cytosol)
   Genes: ST8SIA5

20. ST6 N-acetylgalactosaminide alpha-2,6-sialyltransferase (CMP-N-acetylneuraminate), EC 2.4.99.-
   CMP-N-acetylneuraminate + GT1b => CMP + GQ1balpha + H+  (cytosol)
   Genes: ST6GALNAC6

21. ST6 N-acetylgalactosaminide alpha-2,6-sialyltransferase (CMP-N-acetylneuraminate), EC 2.4.99.-
   CMP-N-acetylneuraminate + GD1a => CMP + GT1aalpha + H+  (cytosol)
   Genes: ST6GALNAC6

22. ST8 alpha-N-acetyl-neuraminide alpha-2,8-sialyltransferase (CMP-N-acetylneuraminate), EC 2.4.3.8
   CMP-N-acetylneuraminate + GD1a => CMP + GT1b + H+  (cytosol)
   Genes: ST8SIA1

23. ST8 alpha-N-acetyl-neuraminide alpha-2,8-sialyltransferase (CMP-N-acetylneuraminate), EC 2.4.3.8
   CMP-N-acetylneuraminate + GM1 => CMP + GD1b + H+  (cytosol)
   Genes: ST8SIA1

24. exo-alpha-sialidase (GM2), EC 3.2.1.18
   GM2 + H2O => GA2 + N-acetylneuraminate  (cytosol)
   Genes: NEU2 or NEU3 or NEU4 or NEU1

25. beta-N-acetylhexosaminidase (GA2), EC 3.2.1.52
   GA2 + H2O => LacCer pool + N-acetylgalactosamine  (cytosol)
   Genes: HEXB or HEXD or HEXA

26. galactose-3-O-sulfotransferase (LacCer pool), EC 2.8.2.11
   LacCer pool + PAPS <=> lactosylceramide sulfate + PAP  (cytosol)
   Genes: GAL3ST1
   Evidence: PMID 1330860, 1330860, 1330860, 1330860

27. lactosylceramide alpha-2,3-sialyltransferase (CMP-N-acetylneuraminate), EC 2.4.3.9
   CMP-N-acetylneuraminate + GA2 => CMP + GM2 + H+  (cytosol)
   Genes: ST6GALNAC2 or ST3GAL5

28. ST8 alpha-N-acetyl-neuraminide alpha-2,8-sialyltransferase (CMP-N-acetylneuraminate), EC 2.4.3.8
   CMP-N-acetylneuraminate + GM2 => CMP + GD2 + H+  (cytosol)
   Genes: ST8SIA1

29. beta-1,3-galactosyltransferase (GD2), EC 2.4.1.62
   GD2 + UDP-galactose => GD1b + H+ + UDP  (cytosol)
   Genes: B3GALT4

30. ST8 alpha-N-acetyl-neuraminide alpha-2,8-sialyltransferase (CMP-N-acetylneuraminate), EC 2.4.3.8
   CMP-N-acetylneuraminate + GM3 => CMP + GD3 + H+  (cytosol)
   Genes: ST8SIA1

31. beta-1,4-N-acetyl-galactosaminyltransferase (GD3), EC 2.4.1.92
   GD3 + UDP-N-acetyl-D-galactosamine => GD2 + H+ + UDP  (cytosol)
   Genes: B4GALNT1

32. alpha-N-acetylneuraminate alpha-2,8-sialyltransferase (CMP-N-acetylneuraminate), EC 2.4.3.8, 2.4.99.-
   CMP-N-acetylneuraminate + GD3 => CMP + GT3 + H+  (cytosol)
   Genes: ST8SIA5 or ST8SIA1

33. beta-1,4-N-acetyl-galactosaminyltransferase (GT3), EC 2.4.1.92
   GT3 + UDP-N-acetyl-D-galactosamine => GT2 + H+ + UDP  (cytosol)
   Genes: B4GALNT1

34. beta-1,3-galactosyltransferase (GT2), EC 2.4.1.62
   GT2 + UDP-galactose => GT1c + H+ + UDP  (cytosol)
   Genes: B3GALT4

35. ST6 N-acetylgalactosaminide alpha-2,6-sialyltransferase (CMP-N-acetylneuraminate), EC 2.4.3.3
   CMP-N-acetylneuraminate + GT1c => CMP + GQ1c + H+  (cytosol)
   Genes: ST6GALNAC2

36. beta-galactosidase (GA1), EC 3.2.1.23
   GA1 + H2O => GA2 + galactose  (cytosol)
   Genes: LCT and GLB1L and GLB1 and TMPPE

37. ST3 beta-galactoside alpha-2,3-sialyltransferase (CMP-N-acetylneuraminate), EC 2.4.3.9
   CMP-N-acetylneuraminate + GA1 => CMP + GM1 + H+  (cytosol)
   Genes: ST3GAL5

Genes: B4GALNT1, B3GALT4, ST3GAL1, ST3GAL4, ST3GAL2, LCT, GLB1L, GLB1, TMPPE, ST3GAL5, HEXB, HEXD, HEXA, ST8SIA5, ST6GALNAC5, ST6GALNAC4, ST6GALNAC6, ST6GALNAC3, NEU2, NEU3, NEU4, NEU1, ST8SIA1, ST6GALNAC2, GAL3ST1